pyrimidine deoxyribonucleosides degradation in Hyphomicrobium nitrativorans
Subsystem of Hyphomicrobium-nitrativorans (paromita98/RECONSTRUCTION-OF-GENOME-SCALE-METABOLIC-MODEL), a genome-scale metabolic model of Hyphomicrobium nitrativorans. It holds 3 reactions.

- Phosphate + Deoxyguanosine <-> Guanine + deoxyribose-1-phosphate in the cytosol. Deoxyguanosine:orthophosphate ribosyltransferase (EC 2.4.2.1), no gene assigned. KEGG R01969; MetaNetX MNXR103346.
- Phosphate + Deoxyuridine <-> Uracil + deoxyribose-1-phosphate in the cytosol. deoxyuridine:orthophosphate 2-deoxy-D-ribosyltransferase (EC 2.4.2.1), no gene assigned. KEGG R02484; MetaNetX MNXR97818.
- Phosphate + Deoxyinosine <-> HYXN + deoxyribose-1-phosphate in the cytosol. Deoxyinosine:orthophosphate ribosyltransferase (EC 2.4.2.1), no gene assigned. KEGG R02748; MetaNetX MNXR103348.